# Glyoxylate and dicarboxylate metabolism - Staphylococcus aureus subsp. aureus MSSA476 (MSSA)
KEGG pathway sas00630
Organism: Staphylococcus aureus subsp. aureus MSSA476 (MSSA) (Prokaryotes > Bacteria > Bacilli > Staphylococcus)
Derived from the reference map by orthology, which does not show that the pathway is active here.
Class: Metabolism > Carbohydrate metabolism

## Reactions
Acetyl-CoA => Acetoacetyl-CoA. 2 Acetyl-CoA <=> CoA + Acetoacetyl-CoA (R00238, EC 2.3.1.9). Catalysed by acetyl-CoA C-acetyltransferase: SAS0330, SAS0534.
2-Phosphoglycolate => Glycolate. 2-Phosphoglycolate + H2O <=> Glycolate + Orthophosphate (R01334, EC 3.1.3.18). Catalysed by phosphoglycolate phosphatase: SAS0513, SAS0530.
Hydrogen peroxide => Oxygen. 2 Hydrogen peroxide <=> Oxygen + 2 H2O (R00009, EC 1.11.1.6). Catalysed by catalase: SAS1274.
Glycine => L-Serine. 5,10-Methylenetetrahydrofolate + Glycine + H2O <=> Tetrahydrofolate + L-Serine (R00945, EC 2.1.2.1). Catalysed by glycine hydroxymethyltransferase: SAS2016.
Hydroxypyruvate => D-Glycerate. D-Glycerate + NAD+ <=> Hydroxypyruvate + NADH + H+ (R01388, EC 1.1.1.26). Catalysed by glyoxylate reductase: SAS0800.
Glycine => Ammonia. Glycine + Tetrahydrofolate + NAD+ <=> 5,10-Methylenetetrahydrofolate + Ammonia + CO2 + NADH + H+ (R01221, EC 1.4.1.27). Catalysed by glycine cleavage system P protein (glycine dehydrogenase) subunit 1: SAS1474; glycine cleavage system P protein (glycine dehydrogenase) subunit 2: SAS1473; dihydrolipoyl dehydrogenase: SAS1031, SAS1457; glycine cleavage system T protein (aminomethyltransferase): SAS1475; glycine cleavage system H protein: SAS0773.
Acetyl-CoA + Oxaloacetate <=> Citrate. Citrate + CoA <=> Acetyl-CoA + H2O + Oxaloacetate (R00351, EC 2.3.3.1, 2.3.3.5). Catalysed by citrate synthase: SAS1623.
Citrate <=> cis-Aconitate. Citrate <=> cis-Aconitate + H2O (R01325, EC 4.2.1.3). Catalysed by aconitate hydratase: SAS1289.
cis-Aconitate <=> Isocitrate. Isocitrate <=> cis-Aconitate + H2O (R01900, EC 4.2.1.3). Catalysed by aconitate hydratase: SAS1289.
Formate <=> CO2. Formate + NAD+ <=> H+ + CO2 + NADH (R00519, EC 1.17.1.9). Catalysed by formate dehydrogenase: SAS0152; formate dehydrogenase major subunit: SAS2201.
Glycolate <=> Glyoxylate. Glycolate + NAD+ <=> Glyoxylate + NADH + H+ (R00717, EC 1.1.1.26). Catalysed by glyoxylate reductase: SAS0800.
L-Glutamate => L-Glutamine. ATP + L-Glutamate + Ammonia <=> ADP + Orthophosphate + L-Glutamine (R00253, EC 6.3.1.2). Catalysed by glutamine synthetase: SAS1242.
D-Glycerate => 2-Phospho-D-glycerate. D-Glycerate + ATP <=> 2-Phospho-D-glycerate + ADP (R08572, EC 2.7.1.165). Catalysed by glycerate 2-kinase: SAS0707, SAS2324.
Acetate => Acetyl-CoA. ATP + Acetate + CoA <=> AMP + Diphosphate + Acetyl-CoA (R00235, EC 6.2.1.1). Catalysed by acetyl-CoA synthetase: SAS1659, SAS2494.

## Compounds on the reference map, across all species
Oxygen; CO2; Ammonia; Pyruvate; Acetyl-CoA; L-Glutamate; 2-Oxoglutarate; Hydrogen peroxide; Acetate; Oxaloacetate; Glycine; Succinate; Glyoxylate; Formate; L-Glutamine; L-Serine; Succinyl-CoA; Propanoyl-CoA; Glycerone phosphate; Butanoyl-CoA; (S)-Malate; Citrate; Glycolate; Hydroxypyruvate; 3-Phospho-D-glycerate; Oxalate; D-Glycerate; Glycolaldehyde; Isocitrate; Oxalyl-CoA; Acetoacetyl-CoA; cis-Aconitate; meso-Tartaric acid; 2-Phospho-D-glycerate; (S)-Methylmalonyl-CoA; Formyl-CoA; Crotonoyl-CoA; Pentanoyl-CoA; (R,R)-Tartaric acid; Dihydroxyfumarate; 2-Phosphoglycolate; 4-Hydroxy-2-oxoglutarate; 2-Hydroxy-3-oxopropanoate; D-Ribulose 1,5-bisphosphate; (R)-Methylmalonyl-CoA; Ethylene glycol; Mesaconate; 3-Ethylmalate; 3-Oxalomalate; 3-Propylmalate; Formyl phosphate; 2-Hydroxy-3-oxoadipate; 2-Hydroxy-3-oxosuccinate; trans-2,3-Epoxysuccinate; (R)-3-Hydroxybutanoyl-CoA; L-threo-3-Methylaspartate; L-Malyl-CoA; L-erythro-3-Methylmalyl-CoA; 2-Methylfumaryl-CoA; N-Formylderivatives; (2S)-Ethylmalonyl-CoA; (2S)-Methylsuccinyl-CoA; (2R)-Ethylmalonyl-CoA; D-Ribulose 1-phosphate

## Modules complete in this genome
Glycine cleavage system (M00621)

## Related pathways
Glycolysis / Gluconeogenesis; Citrate cycle (TCA cycle); Pentose phosphate pathway; Ascorbate and aldarate metabolism; Fatty acid degradation; Purine metabolism; Alanine, aspartate and glutamate metabolism; Glycine, serine and threonine metabolism; Pyruvate metabolism; Vitamin B6 metabolism; Nitrogen metabolism
